# Microbial metabolism in diverse environments - Glaciecola sp. 4H-3-7+YE-5 (part 1 of 2)
KEGG pathway gag01120
Organism: Glaciecola sp. 4H-3-7+YE-5 (Prokaryotes > Bacteria > other Gammaproteobacteria > Glaciecola)
Genes are placed on KEGG's reference pathway by orthology. The organism may not use every step.
Class: Pathway map

[Pentose phosphate pathway (Pentose phosphate cycle) (module M00004, complete in this genome)]
Step 1: beta-D-Glucose 6-phosphate <=> D-Glucono-1,5-lactone 6-phosphate. beta-D-Glucose 6-phosphate + NADP+ <=> D-Glucono-1,5-lactone 6-phosphate + NADPH + H+ (R02736, EC 1.1.1.363, 1.1.1.49). Catalysed by glucose-6-phosphate 1-dehydrogenase: Glaag_3438. Alternatively: beta-D-Glucose 6-phosphate + NAD+ <=> D-Glucono-1,5-lactone 6-phosphate + NADH + H+ (R10907, EC 1.1.1.363). Catalysed by glucose-6-phosphate 1-dehydrogenase: Glaag_3438.
Step 2: D-Glucono-1,5-lactone 6-phosphate <=> 6-Phospho-D-gluconate. D-Glucono-1,5-lactone 6-phosphate + H2O <=> 6-Phospho-D-gluconate (R02035, EC 3.1.1.31). Catalysed by 6-phosphogluconolactonase: Glaag_3437.
Step 3: 6-Phospho-D-gluconate <=> D-Ribulose 5-phosphate. 6-Phospho-D-gluconate + NADP+ <=> D-Ribulose 5-phosphate + CO2 + NADPH + H+ (R01528, EC 1.1.1.44). Catalysed by 6-phosphogluconate dehydrogenase: Glaag_2157. Alternatively: 6-Phospho-D-gluconate + NAD+ <=> D-Ribulose 5-phosphate + CO2 + NADH + H+ (R10221, EC 1.1.1.343). Catalysed by 6-phosphogluconate dehydrogenase: Glaag_2157.
Step 4: D-Ribulose 5-phosphate <=> D-Xylulose 5-phosphate (R01529, EC 5.1.3.1). Catalysed by ribulose-phosphate 3-epimerase: Glaag_0725.
Step 5: From the product of step 3: D-Ribulose 5-phosphate <=> D-Ribose 5-phosphate. D-Ribose 5-phosphate <=> D-Ribulose 5-phosphate (R01056, EC 5.3.1.6). Catalysed by ribose 5-phosphate isomerase A: Glaag_0856.
Step 6: D-Ribose 5-phosphate + D-Xylulose 5-phosphate <=> Sedoheptulose 7-phosphate + D-Glyceraldehyde 3-phosphate. Sedoheptulose 7-phosphate + D-Glyceraldehyde 3-phosphate <=> D-Ribose 5-phosphate + D-Xylulose 5-phosphate (R01641, EC 2.2.1.1). Catalysed by transketolase: Glaag_1021.
Step 7: Sedoheptulose 7-phosphate + D-Glyceraldehyde 3-phosphate <=> D-Erythrose 4-phosphate + D-Fructose 6-phosphate (R08575, EC 2.2.1.2). Catalysed by transaldolase: Glaag_3615.
Step 8: D-Erythrose 4-phosphate + D-Xylulose 5-phosphate <=> D-Fructose 6-phosphate + D-Glyceraldehyde 3-phosphate. D-Fructose 6-phosphate + D-Glyceraldehyde 3-phosphate <=> D-Erythrose 4-phosphate + D-Xylulose 5-phosphate (R01067, EC 2.2.1.1). Catalysed by transketolase: Glaag_1021.
Step 9: D-Fructose 6-phosphate <=> alpha-D-Glucose 6-phosphate. alpha-D-Glucose 6-phosphate <=> D-Fructose 6-phosphate (R13199, EC 5.3.1.9). Catalysed by glucose-6-phosphate isomerase: Glaag_3616.
Step 10: alpha-D-Glucose 6-phosphate <=> beta-D-Glucose 6-phosphate (R02739, EC 5.1.3.15, 5.3.1.9). Catalysed by glucose-6-phosphate 1-epimerase: Glaag_2699; glucose-6-phosphate isomerase: Glaag_3616.

[Methylcitrate cycle (module M00982, complete in this genome)]
Step 1: Oxaloacetate + Propanoyl-CoA <=> 2-Methylcitrate. 2-Methylcitrate + CoA <=> Propanoyl-CoA + Oxaloacetate + H2O (R00931, EC 2.3.3.5). Catalysed by 2-methylcitrate synthase: Glaag_2976.
Step 2: 2-Methylcitrate <=> 2-Methyl-trans-aconitate. 2-Methylcitrate <=> 2-Methyl-trans-aconitate + H2O (R11263, EC 4.2.1.117). Catalysed by 2-methylcitrate dehydratase (2-methyl-trans-aconitate forming): Glaag_2975.
Step 3: 2-Methyl-trans-aconitate <=> (Z)-But-2-ene-1,2,3-tricarboxylate (R11264, EC 5.3.3.-). Catalysed by 2-methylaconitate isomerase: Glaag_2974.
Step 4: (Z)-But-2-ene-1,2,3-tricarboxylate <=> (2S,3R)-3-Hydroxybutane-1,2,3-tricarboxylate. (2S,3R)-3-Hydroxybutane-1,2,3-tricarboxylate <=> (Z)-But-2-ene-1,2,3-tricarboxylate + H2O (R04425, EC 4.2.1.99). Catalysed by aconitate hydratase 2 / 2-methylisocitrate dehydratase: Glaag_0925; aconitate hydratase A / 2-methylisocitrate dehydratase: Glaag_3116.
Step 5: (2S,3R)-3-Hydroxybutane-1,2,3-tricarboxylate <=> Succinate. (2S,3R)-3-Hydroxybutane-1,2,3-tricarboxylate <=> Pyruvate + Succinate (R00409, EC 4.1.3.30). Catalysed by isocitrate/methylisocitrate lyase: Glaag_3189; methylisocitrate lyase: Glaag_2977.
Step 6: Succinate <=> Fumarate. Quinone + Succinate <=> Hydroquinone + Fumarate (R02164, EC 1.3.5.1). Catalysed by succinate dehydrogenase flavoprotein subunit: Glaag_1780; succinate dehydrogenase iron-sulfur subunit: Glaag_1781; succinate dehydrogenase cytochrome b subunit: Glaag_1778; succinate dehydrogenase membrane anchor subunit: Glaag_1779.
Step 7: Fumarate <=> (S)-Malate. (S)-Malate <=> Fumarate + H2O (R01082, EC 4.2.1.2). Catalysed by fumarate hydratase, class I: Glaag_2704; fumarate hydratase, class II: Glaag_2211.
Step 8: (S)-Malate <=> Oxaloacetate. (S)-Malate + NAD+ <=> Oxaloacetate + NADH + H+ (R00342, EC 1.1.1.37). Catalysed by malate dehydrogenase: Glaag_0615.

[Entner-Doudoroff pathway, glucose-6P => glyceraldehyde-3P + pyruvate (module M00008, complete in this genome)]
Step 1: beta-D-Glucose 6-phosphate <=> D-Glucono-1,5-lactone 6-phosphate. Reaction R02736 (Glaag_3438), as in step 1 of module M00004.
Step 2: D-Glucono-1,5-lactone 6-phosphate <=> 6-Phospho-D-gluconate. Reaction R02035 (Glaag_3437), as in step 2 of module M00004.
Step 3: 6-Phospho-D-gluconate <=> 2-Dehydro-3-deoxy-6-phospho-D-gluconate. 6-Phospho-D-gluconate <=> 2-Dehydro-3-deoxy-6-phospho-D-gluconate + H2O (R02036, EC 4.2.1.12). Catalysed by phosphogluconate dehydratase: Glaag_3436.
Step 4: 2-Dehydro-3-deoxy-6-phospho-D-gluconate <=> D-Glyceraldehyde 3-phosphate + Pyruvate (R05605, EC 4.1.2.14). Catalysed by 2-dehydro-3-deoxyphosphogluconate aldolase / (4S)-4-hydroxy-2-oxoglutarate aldolase: Glaag_1631, Glaag_3434.

[Assimilatory sulfate reduction, sulfate => H2S (module M00176, complete in this genome)]
Step 1: Sulfate <=> Adenylyl sulfate. ATP + Sulfate <=> Diphosphate + Adenylyl sulfate (R00529, EC 2.7.7.4). Catalysed by sulfate adenylyltransferase subunit 1: Glaag_2684; sulfate adenylyltransferase subunit 2: Glaag_2681.
Step 2: Adenylyl sulfate <=> 3'-Phosphoadenylyl sulfate. ATP + Adenylyl sulfate <=> ADP + 3'-Phosphoadenylyl sulfate (R00509, EC 2.7.1.25). Catalysed by adenylylsulfate kinase: Glaag_2682.
Step 3: 3'-Phosphoadenylyl sulfate <=> Sulfite. Thioredoxin + 3'-Phosphoadenylyl sulfate <=> Thioredoxin disulfide + Sulfite + Adenosine 3',5'-bisphosphate (R02021, EC 1.8.4.8). Catalysed by phosphoadenosine phosphosulfate reductase: Glaag_0252.
Step 4: Sulfite <=> Hydrogen sulfide. Hydrogen sulfide + 3 NADP+ + 3 H2O <=> Sulfite + 3 NADPH + 3 H+ (R00858, EC 1.8.1.2). Catalysed by sulfite reductase (NADPH) flavoprotein alpha-component: Glaag_0250; sulfite reductase (NADPH) hemoprotein beta-component: Glaag_0251.

[Reductive pentose phosphate cycle (Calvin cycle) (module M00165, partly present)]
Step 1: CO2 + D-Ribulose 1,5-bisphosphate <=> 3-Phospho-D-glycerate. Reaction R00024. No gene is listed for this step.
Step 2: 3-Phospho-D-glycerate <=> 3-Phospho-D-glyceroyl phosphate. ATP + 3-Phospho-D-glycerate <=> ADP + 3-Phospho-D-glyceroyl phosphate (R01512, EC 2.7.2.3). Catalysed by phosphoglycerate kinase: Glaag_1023.
Step 3: 3-Phospho-D-glyceroyl phosphate <=> D-Glyceraldehyde 3-phosphate. D-Glyceraldehyde 3-phosphate + Orthophosphate + NAD+ <=> 3-Phospho-D-glyceroyl phosphate + NADH + H+ (R01061, EC 1.2.1.12). Catalysed by glyceraldehyde 3-phosphate dehydrogenase (phosphorylating): Glaag_2692, Glaag_2698.
Step 4: D-Glyceraldehyde 3-phosphate <=> Glycerone phosphate (R01015, EC 5.3.1.1). Catalysed by triosephosphate isomerase (TIM): Glaag_2755.
Step 5: D-Glyceraldehyde 3-phosphate + Glycerone phosphate <=> D-Fructose 1,6-bisphosphate. D-Fructose 1,6-bisphosphate <=> Glycerone phosphate + D-Glyceraldehyde 3-phosphate (R01068, EC 4.1.2.13). Catalysed by fructose-bisphosphate aldolase, class I: Glaag_1024.
Step 6: D-Fructose 1,6-bisphosphate <=> D-Fructose 6-phosphate. D-Fructose 1,6-bisphosphate + H2O <=> D-Fructose 6-phosphate + Orthophosphate (R00762, EC 3.1.3.11). Catalysed by fructose-1,6-bisphosphatase I: Glaag_0154.
Step 7: D-Fructose 6-phosphate + D-Glyceraldehyde 3-phosphate <=> D-Erythrose 4-phosphate + D-Xylulose 5-phosphate. Reaction R01067 (Glaag_1021), as in step 8 of module M00004.
Step 8: D-Erythrose 4-phosphate + Glycerone phosphate <=> Sedoheptulose 1,7-bisphosphate. Sedoheptulose 1,7-bisphosphate <=> Glycerone phosphate + D-Erythrose 4-phosphate (R01829, EC 4.1.2.13). Catalysed by fructose-bisphosphate aldolase, class I: Glaag_1024.
Step 9: From the product of step 7: D-Erythrose 4-phosphate + D-Fructose 6-phosphate <=> Sedoheptulose 7-phosphate + D-Glyceraldehyde 3-phosphate. Reaction R08575 (Glaag_3615), as in step 7 of module M00004.
Step 10: From the product of step 8: Sedoheptulose 1,7-bisphosphate <=> Sedoheptulose 7-phosphate. Reaction R01845. No gene is listed for this step.
Step 11: Sedoheptulose 7-phosphate + D-Glyceraldehyde 3-phosphate <=> D-Ribose 5-phosphate + D-Xylulose 5-phosphate. Reaction R01641 (Glaag_1021), as in step 6 of module M00004.
Step 12: D-Ribose 5-phosphate <=> D-Ribulose 5-phosphate. Reaction R01056 (Glaag_0856), as in step 5 of module M00004.
Step 13: From the product of step 11: D-Xylulose 5-phosphate <=> D-Ribulose 5-phosphate. Reaction R01529 (Glaag_0725), as in step 4 of module M00004.
Step 14: D-Ribulose 5-phosphate <=> D-Ribulose 1,5-bisphosphate. ATP + D-Ribulose 5-phosphate <=> ADP + D-Ribulose 1,5-bisphosphate (R01523, EC 2.7.1.19). Catalysed by phosphoribulokinase: Glaag_0136.

[Reductive citrate cycle (Arnon-Buchanan cycle) (module M00173, partly present)]
Step 1: Acetyl-CoA <=> Pyruvate. Reaction R01196 or R10866. No gene is listed for this step.
Step 2: Pyruvate <=> Phosphoenolpyruvate. ATP + Pyruvate + H2O <=> AMP + Phosphoenolpyruvate + Orthophosphate (R00199, EC 2.7.9.2). Catalysed by pyruvate, water dikinase: Glaag_1699.
Step 3: Phosphoenolpyruvate <=> Oxaloacetate. Orthophosphate + Oxaloacetate <=> H2O + Phosphoenolpyruvate + CO2 (R00345, EC 4.1.1.31). Catalysed by phosphoenolpyruvate carboxylase: Glaag_0678.
Step 4: Oxaloacetate <=> (S)-Malate. Reaction R00342 (Glaag_0615), as in step 8 of module M00982.
Step 5: (S)-Malate <=> Fumarate. Reaction R01082 (Glaag_2704, Glaag_2211), as in step 7 of module M00982.
Step 6: Fumarate <=> Succinate. Reaction R02164 (Glaag_1780, Glaag_1781, Glaag_1778, Glaag_1779), as in step 6 of module M00982.
Step 7: Succinate <=> Succinyl-CoA. ATP + Succinate + CoA <=> ADP + Orthophosphate + Succinyl-CoA (R00405, EC 6.2.1.5). Catalysed by succinyl-CoA synthetase alpha subunit: Glaag_1785; succinyl-CoA synthetase beta subunit: Glaag_1784.
Step 8: Succinyl-CoA <=> 2-Oxoglutarate. Reaction R01197. No gene is listed for this step.
Step 9: 2-Oxoglutarate <=> Isocitrate. Isocitrate + NADP+ <=> 2-Oxoglutarate + CO2 + NADPH + H+ (R00267, EC 1.1.1.42). Catalysed by isocitrate dehydrogenase: Glaag_1989.
Step 10: Isocitrate <=> cis-Aconitate. Isocitrate <=> cis-Aconitate + H2O (R01900, EC 4.2.1.3). Catalysed by aconitate hydratase: Glaag_3116; aconitate hydratase 2 / 2-methylisocitrate dehydratase: Glaag_0925.
Step 11: cis-Aconitate <=> Citrate. Citrate <=> cis-Aconitate + H2O (R01325, EC 4.2.1.3). Catalysed by aconitate hydratase: Glaag_3116; aconitate hydratase 2 / 2-methylisocitrate dehydratase: Glaag_0925.
Step 12: Citrate <=> (3S)-Citryl-CoA. Reaction R01322. No gene is listed for this step.
Step 13: (3S)-Citryl-CoA <=> Oxaloacetate + Acetyl-CoA. Reaction R00354. No gene is listed for this step.

[Phenylacetate degradation, phenylaxetate => acetyl-CoA/succinyl-CoA (module M00878, partly present)]
Step 1: Phenylacetic acid <=> Phenylacetyl-CoA. ATP + Phenylacetic acid + CoA <=> AMP + Diphosphate + Phenylacetyl-CoA (R02539, EC 6.2.1.30). Catalysed by phenylacetate-CoA ligase: Glaag_1530.
Step 2: Phenylacetyl-CoA <=> 2-(1,2-Epoxy-1,2-dihydrophenyl)acetyl-CoA. Reaction R09838. No gene is listed for this step.
Step 3: 2-(1,2-Epoxy-1,2-dihydrophenyl)acetyl-CoA <=> 2-Oxepin-2(3H)-ylideneacetyl-CoA (R09837, EC 5.3.3.18). Catalysed by 2-(1,2-epoxy-1,2-dihydrophenyl)acetyl-CoA isomerase: Glaag_3793, Glaag_3885.
Step 4: 2-Oxepin-2(3H)-ylideneacetyl-CoA <=> 3-Oxo-5,6-dehydrosuberyl-CoA semialdehyde. 2-Oxepin-2(3H)-ylideneacetyl-CoA + H2O <=> 3-Oxo-5,6-dehydrosuberyl-CoA semialdehyde (R09836, EC 3.3.2.12). Catalysed by oxepin-CoA hydrolase / 3-oxo-5,6-dehydrosuberyl-CoA semialdehyde dehydrogenase: Glaag_3886.
Step 5: 3-Oxo-5,6-dehydrosuberyl-CoA semialdehyde <=> 3-Oxo-5,6-dehydrosuberyl-CoA. 3-Oxo-5,6-dehydrosuberyl-CoA semialdehyde + NADP+ + H2O <=> 3-Oxo-5,6-dehydrosuberyl-CoA + NADPH + H+ (R09820, EC 1.2.1.91). Catalysed by oxepin-CoA hydrolase / 3-oxo-5,6-dehydrosuberyl-CoA semialdehyde dehydrogenase: Glaag_3886.
Step 6: 3-Oxo-5,6-dehydrosuberyl-CoA <=> 5-Carboxy-2-pentenoyl-CoA. 3-Oxo-5,6-dehydrosuberyl-CoA + CoA <=> 5-Carboxy-2-pentenoyl-CoA + Acetyl-CoA (R09839, EC 2.3.1.223). Catalysed by 2-(1,2-epoxy-1,2-dihydrophenyl)acetyl-CoA isomerase: Glaag_3793, Glaag_3885.
Step 7: 5-Carboxy-2-pentenoyl-CoA <=> (3S)-3-Hydroxyadipyl-CoA. 5-Carboxy-2-pentenoyl-CoA + H2O <=> (3S)-3-Hydroxyadipyl-CoA (R06942, EC 4.2.1.17). Catalysed by 3-hydroxyacyl-CoA dehydrogenase / enoyl-CoA hydratase / 3-hydroxybutyryl-CoA epimerase: Glaag_2668; 3-hydroxyacyl-CoA dehydrogenase / enoyl-CoA hydratase / 3-hydroxybutyryl-CoA epimerase / enoyl-CoA isomerase: Glaag_4107.
Step 8: (3S)-3-Hydroxyadipyl-CoA <=> 3-Oxoadipyl-CoA. (3S)-3-Hydroxyadipyl-CoA + NAD+ <=> 3-Oxoadipyl-CoA + NADH + H+ (R06941, EC 1.1.1.157, 1.1.1.35). Catalysed by 3-hydroxybutyryl-CoA dehydrogenase: Glaag_0392, Glaag_2469; 3-hydroxyacyl-CoA dehydrogenase / enoyl-CoA hydratase / 3-hydroxybutyryl-CoA epimerase: Glaag_2668; 3-hydroxyacyl-CoA dehydrogenase / enoyl-CoA hydratase / 3-hydroxybutyryl-CoA epimerase / enoyl-CoA isomerase: Glaag_4107.
Step 9: 3-Oxoadipyl-CoA <=> Succinyl-CoA. Succinyl-CoA + Acetyl-CoA <=> CoA + 3-Oxoadipyl-CoA (R00829, EC 2.3.1.16). Catalysed by acetyl-CoA acyltransferase: Glaag_2028, Glaag_0393, Glaag_2669, Glaag_4106.

[Formaldehyde assimilation, serine pathway (module M00346, partly present)]
Step 1: Glycine <=> L-Serine. 5,10-Methylenetetrahydrofolate + Glycine + H2O <=> Tetrahydrofolate + L-Serine (R00945, EC 2.1.2.1). Catalysed by glycine hydroxymethyltransferase: Glaag_3099.
Step 2: L-Serine <=> Hydroxypyruvate. L-Serine + Glyoxylate <=> Hydroxypyruvate + Glycine (R00588, EC 2.6.1.45). Catalysed by alanine-glyoxylate transaminase / serine-glyoxylate transaminase / serine-pyruvate transaminase: Glaag_0124, Glaag_2225.
Step 3: Hydroxypyruvate <=> D-Glycerate. D-Glycerate + NAD+ <=> Hydroxypyruvate + NADH + H+ (R01388, EC 1.1.1.81). Catalysed by glyoxylate/hydroxypyruvate reductase: Glaag_2946.
Step 4: D-Glycerate <=> 2-Phospho-D-glycerate. D-Glycerate + ATP <=> 2-Phospho-D-glycerate + ADP (R08572, EC 2.7.1.165). Catalysed by glycerate 2-kinase: Glaag_0427.
Step 5: 2-Phospho-D-glycerate <=> Phosphoenolpyruvate. 2-Phospho-D-glycerate <=> Phosphoenolpyruvate + H2O (R00658, EC 4.2.1.11). Catalysed by enolase 1/2/3: Glaag_1087.
Step 6: Phosphoenolpyruvate <=> Oxaloacetate. Reaction R00345 (Glaag_0678), as in step 3 of module M00173.
Step 7: Oxaloacetate <=> (S)-Malate. Reaction R00342 (Glaag_0615), as in step 8 of module M00982.
Step 8: (S)-Malate <=> L-Malyl-CoA. Reaction R01256. No gene is listed for this step.
Step 9: L-Malyl-CoA <=> Glyoxylate. Reaction R00473. No gene is listed for this step.
Step 10: Glyoxylate <=> Glycine. Reaction R00588 (Glaag_0124, Glaag_2225), as in step 2 of module M00346.

[Galacturonate degradation, bacteria, galacturonate => pyruvate + glyceraldehyde-3P (module M00631, partly present)]
Step 1: D-Galacturonate <=> D-Tagaturonate. Reaction R01983. No gene is listed for this step.
Step 2: D-Tagaturonate <=> D-Altronate. Reaction R02555. No gene is listed for this step.
Step 3: D-Altronate <=> 2-Dehydro-3-deoxy-D-gluconate. D-Altronate <=> 2-Dehydro-3-deoxy-D-gluconate + H2O (R01540, EC 4.2.1.7). Catalysed by altronate hydrolase: Glaag_3532.
Step 4: 2-Dehydro-3-deoxy-D-gluconate <=> 2-Dehydro-3-deoxy-6-phospho-D-gluconate. ATP + 2-Dehydro-3-deoxy-D-gluconate <=> ADP + 2-Dehydro-3-deoxy-6-phospho-D-gluconate (R01541, EC 2.7.1.45). Catalysed by 2-dehydro-3-deoxygluconokinase: Glaag_1630, Glaag_2341, Glaag_3494, Glaag_3652.
Step 5: 2-Dehydro-3-deoxy-6-phospho-D-gluconate <=> Pyruvate + D-Glyceraldehyde 3-phosphate. Reaction R05605 (Glaag_1631, Glaag_3434), as in step 4 of module M00008.

[Assimilatory nitrate reduction, nitrate => ammonia (module M00531, partly present)]
Step 1: Nitrate <=> Nitrite. Nitrite + Acceptor + H2O <=> Nitrate + Reduced acceptor (R00798, EC 1.7.99.-). Catalysed by assimilatory nitrate reductase catalytic subunit: Glaag_1918.
Step 2: Nitrite <=> Ammonia. Ammonia + 3 NAD+ + 2 H2O <=> Nitrite + 3 NADH + 3 H+ (R00787, EC 1.7.1.15). Catalysed by nitrite reductase (NADH) large subunit: Glaag_1916; nitrite reductase (NADH) small subunit: Glaag_1917.

[Dimethylsulfoniopropionate (DMSP) degradation, demethylation pathway, DMSP => methanethiol (module M00990, partly present)]
Step 1: S,S-Dimethyl-beta-propiothetin <=> 3-(Methylthio)propanoate. Reaction R10333. No gene is listed for this step.
Step 2: 3-(Methylthio)propanoate <=> 3-(Methylthio)propanoyl-CoA. ATP + 3-(Methylthio)propanoate + CoA <=> AMP + Diphosphate + 3-(Methylthio)propanoyl-CoA (R10820, EC 6.2.1.44). Catalysed by 3-(methylthio)propionyl---CoA ligase: Glaag_2024.
Step 3: 3-(Methylthio)propanoyl-CoA <=> 3-(Methylthio)acryloyl-CoA. 3-(Methylthio)propanoyl-CoA + Acceptor <=> 3-(Methylthio)acryloyl-CoA + Reduced acceptor (R11130, EC 1.3.99.41). Catalysed by 3-(methylsulfanyl)propanoyl-CoA dehydrogenase: Glaag_0722, Glaag_2029, Glaag_2987.
Step 4: 3-(Methylthio)acryloyl-CoA <=> Methanethiol + Acetaldehyde. Reaction R10936. No gene is listed for this step.

[Further reactions]
* Acetyl-CoA <=> Malonyl-CoA. ATP + Acetyl-CoA + HCO3- <=> ADP + Orthophosphate + Malonyl-CoA (R00742, EC 6.4.1.2). Catalysed by acetyl-CoA carboxylase, biotin carboxylase subunit: Glaag_0096; acetyl-CoA carboxylase carboxyl transferase subunit alpha: Glaag_3138; acetyl-CoA carboxylase carboxyl transferase subunit beta: Glaag_2724; acetyl-CoA carboxylase biotin carboxyl carrier protein: Glaag_0095.
* 3-Hydroxypropionyl-CoA <=> Propenoyl-CoA. 3-Hydroxypropionyl-CoA <=> Propenoyl-CoA + H2O (R03045, EC 4.2.1.17). Catalysed by 3-hydroxyacyl-CoA dehydrogenase / enoyl-CoA hydratase / 3-hydroxybutyryl-CoA epimerase: Glaag_2668; 3-hydroxyacyl-CoA dehydrogenase / enoyl-CoA hydratase / 3-hydroxybutyryl-CoA epimerase / enoyl-CoA isomerase: Glaag_4107.
* Propenoyl-CoA <=> Propanoyl-CoA. Propanoyl-CoA + NADP+ <=> Propenoyl-CoA + NADPH + H+ (R00919, EC 1.3.1.-). Catalysed by acrylyl-CoA reductase (NADPH): Glaag_1369, Glaag_1635.
* Crotonoyl-CoA <=> (S)-3-Hydroxybutanoyl-CoA. (S)-3-Hydroxybutanoyl-CoA <=> Crotonoyl-CoA + H2O (R03026, EC 4.2.1.17). Catalysed by 3-hydroxyacyl-CoA dehydrogenase / enoyl-CoA hydratase / 3-hydroxybutyryl-CoA epimerase: Glaag_2668; 3-hydroxyacyl-CoA dehydrogenase / enoyl-CoA hydratase / 3-hydroxybutyryl-CoA epimerase / enoyl-CoA isomerase: Glaag_4107.
* (S)-3-Hydroxybutanoyl-CoA <=> Acetoacetyl-CoA. (S)-3-Hydroxybutanoyl-CoA + NAD+ <=> Acetoacetyl-CoA + NADH + H+ (R01975, EC 1.1.1.35). Catalysed by 3-hydroxyacyl-CoA dehydrogenase / enoyl-CoA hydratase / 3-hydroxybutyryl-CoA epimerase: Glaag_2668; 3-hydroxyacyl-CoA dehydrogenase / enoyl-CoA hydratase / 3-hydroxybutyryl-CoA epimerase / enoyl-CoA isomerase: Glaag_4107; 3-hydroxyacyl-CoA dehydrogenase: Glaag_2027, Glaag_3897.
* Acetoacetyl-CoA <=> Acetyl-CoA. 2 Acetyl-CoA <=> CoA + Acetoacetyl-CoA (R00238, EC 2.3.1.16, 2.3.1.9). Catalysed by acetyl-CoA C-acetyltransferase: Glaag_1403, Glaag_2028; acetyl-CoA acyltransferase: Glaag_2028, Glaag_0393, Glaag_2669, Glaag_4106.
* 2-Hydroxymuconate semialdehyde <=> 2-Hydroxy-2,4-pentadienoate. 2-Hydroxy-2,4-pentadienoate + Formate <=> 2-Hydroxymuconate semialdehyde + H2O (R02604, EC 3.7.1.9). Catalysed by 2-hydroxymuconate-semialdehyde hydrolase: Glaag_0079.
* 2-Hydroxy-5-methyl-cis,cis-muconic semialdehyde <=> 2-Hydroxy-cis-hex-2,4-dienoate. 2-Hydroxy-5-methyl-cis,cis-muconic semialdehyde + H2O <=> Formate + 2-Hydroxy-cis-hex-2,4-dienoate (R05865, EC 3.7.1.9). Catalysed by 2-hydroxymuconate-semialdehyde hydrolase: Glaag_0079.
* Oxaloacetate + Acetyl-CoA <=> Citrate. Citrate + CoA <=> Acetyl-CoA + H2O + Oxaloacetate (R00351, EC 2.3.3.1, 2.3.3.5). Catalysed by citrate synthase: Glaag_1777; 2-methylcitrate synthase: Glaag_2976.
* Isocitrate <=> Oxalosuccinate. Isocitrate + NADP+ <=> Oxalosuccinate + NADPH + H+ (R01899, EC 1.1.1.42). Catalysed by isocitrate dehydrogenase: Glaag_1989.
* Oxalosuccinate <=> 2-Oxoglutarate. Oxalosuccinate <=> 2-Oxoglutarate + CO2 (R00268, EC 1.1.1.42). Catalysed by isocitrate dehydrogenase: Glaag_1989.
* 2-Oxoglutarate <=> L-Glutamate. L-Glutamate + NADP+ + H2O <=> 2-Oxoglutarate + Ammonia + NADPH + H+ (R00248, EC 1.4.1.13, 1.4.1.4). Catalysed by glutamate dehydrogenase (NADP+): Glaag_3958; glutamate synthase (NADPH) large chain: Glaag_3751; glutamate synthase (NADPH) small chain: Glaag_3752.
* 5-Oxopentanoate <=> Glutarate. 5-Oxopentanoate + NAD+ + H2O <=> Glutarate + NADH + H+ (R02401, EC 1.2.1.20). Catalysed by succinate-semialdehyde dehydrogenase / glutarate-semialdehyde dehydrogenase: Glaag_2022.
* Glutaryl-CoA <=> Crotonoyl-CoA. Glutaryl-CoA + Electron-transferring flavoprotein <=> Crotonoyl-CoA + Reduced electron-transferring flavoprotein + CO2 (R02488, EC 1.3.8.6). Catalysed by glutaryl-CoA dehydrogenase: Glaag_0297.
* L-Lysine <=> D-Lysine (R00460, EC 5.1.1.10). Catalysed by amino-acid racemase: Glaag_0005.
* (R)-2-Hydroxyglutarate <=> 2-Oxoglutarate (R13036, EC 1.1.-.-). Catalysed by (R)-2-hydroxyglutarate dehydrogenase: Glaag_1701.
* trans-Cinnamate <=> cis-3-(3-Carboxyethenyl)-3,5-cyclohexadiene-1,2-diol. trans-Cinnamate + Oxygen + NADH + H+ <=> cis-3-(3-Carboxyethenyl)-3,5-cyclohexadiene-1,2-diol + NAD+ (R06783, EC 1.14.12.19). Catalysed by 3-phenylpropionate/trans-cinnamate dioxygenase ferredoxin reductase component: Glaag_0387, Glaag_2451.
* Acetate <=> Acetyl-CoA. ATP + Acetate + CoA <=> AMP + Diphosphate + Acetyl-CoA (R00235, EC 6.2.1.1). Catalysed by acetyl-CoA synthetase: Glaag_0597.
* 10-Formyltetrahydrofolate <=> 5,10-Methenyltetrahydrofolate. 5,10-Methenyltetrahydrofolate + H2O <=> 10-Formyltetrahydrofolate + H+ (R01655, EC 3.5.4.9). Catalysed by methylenetetrahydrofolate dehydrogenase (NADP+) / methenyltetrahydrofolate cyclohydrolase: Glaag_1193.
* 5,10-Methenyltetrahydrofolate <=> 5,10-Methylenetetrahydrofolate. 5,10-Methylenetetrahydrofolate + NADP+ <=> 5,10-Methenyltetrahydrofolate + NADPH (R01220, EC 1.5.1.5). Catalysed by methylenetetrahydrofolate dehydrogenase (NADP+) / methenyltetrahydrofolate cyclohydrolase: Glaag_1193.
* 5,10-Methylenetetrahydrofolate <=> 5-Methyltetrahydrofolate. 5-Methyltetrahydrofolate + NAD+ <=> 5,10-Methylenetetrahydrofolate + NADH + H+ (R07168, EC 1.5.1.54). Catalysed by methylenetetrahydrofolate reductase (NADH): Glaag_0336.
* Maleamate <=> Maleic acid. Maleic acid + Ammonia <=> Maleamate + H2O (R03540, EC 3.5.1.107). Catalysed by maleamate amidohydrolase: Glaag_1562.
* (2R)-3-Sulfolactate <=> 3-Sulfopyruvate. (2R)-3-Sulfolactate + NAD+ <=> 3-Sulfopyruvate + NADH + H+ (R07136, EC 1.1.1.37). Catalysed by malate dehydrogenase: Glaag_0615.
* D-Galactonate <=> 2-Dehydro-3-deoxy-D-galactonate. D-Galactonate <=> 2-Dehydro-3-deoxy-D-galactonate + H2O (R03033, EC 4.2.1.6). Catalysed by galactonate dehydratase: Glaag_1628.
* L-Aspartate <=> 4-Phospho-L-aspartate. ATP + L-Aspartate <=> ADP + 4-Phospho-L-aspartate (R00480, EC 2.7.2.4). Catalysed by aspartate kinase: Glaag_0928; bifunctional aspartokinase / homoserine dehydrogenase 1: Glaag_3562.
* 4-Phospho-L-aspartate <=> L-Aspartate 4-semialdehyde. L-Aspartate 4-semialdehyde + Orthophosphate + NADP+ <=> 4-Phospho-L-aspartate + NADPH + H+ (R02291, EC 1.2.1.11). Catalysed by aspartate-semialdehyde dehydrogenase: Glaag_0987.
* 5-Carboxymethyl-2-hydroxymuconate <=> 5-Carboxy-2-oxohept-3-enedioate (R04379, EC 5.3.3.10). Catalysed by 5-carboxymethyl-2-hydroxymuconate isomerase: Glaag_1653.
* 2-Hydroxycyclohexane-1-carbonyl-CoA <=> 2-Oxocyclohexane-1-carbonyl-CoA. 2-Hydroxycyclohexane-1-carbonyl-CoA + NAD+ <=> 2-Oxocyclohexane-1-carbonyl-CoA + NADH + H+ (R05582, EC 1.1.1.-). Catalysed by 2-hydroxycyclohexanecarboxyl-CoA dehydrogenase: Glaag_3882.
* 3-Oxopropanoate <=> Acetyl-CoA. 3-Oxopropanoate + CoA + NAD+ <=> Acetyl-CoA + CO2 + NADH + H+ (R00705, EC 1.2.1.18, 1.2.1.27). Catalysed by malonate-semialdehyde dehydrogenase (acetylating) / methylmalonate-semialdehyde dehydrogenase: Glaag_3461.
* 3-Oxopropanoate <=> Acetyl-CoA. 3-Oxopropanoate + CoA + NADP+ <=> Acetyl-CoA + CO2 + NADPH + H+ (R00706, EC 1.2.1.18). Catalysed by malonate-semialdehyde dehydrogenase (acetylating) / methylmalonate-semialdehyde dehydrogenase: Glaag_3461.
* D-Fructose 6-phosphate <=> D-Fructose 1,6-bisphosphate. ATP + D-Fructose 6-phosphate <=> ADP + D-Fructose 1,6-bisphosphate (R00756, EC 2.7.1.11). Catalysed by ATP-dependent phosphofructokinase / diphosphate-dependent phosphofructokinase: Glaag_2174.
* Oxaloacetate <=> Phosphoenolpyruvate. ATP + Oxaloacetate <=> ADP + Phosphoenolpyruvate + CO2 (R00341, EC 4.1.1.49). Catalysed by phosphoenolpyruvate carboxykinase (ATP): Glaag_2402.
* (S)-Malate <=> Pyruvate + CO2. (S)-Malate + NADP+ <=> Pyruvate + CO2 + NADPH + H+ (R00216, EC 1.1.1.40). Catalysed by malate dehydrogenase (oxaloacetate-decarboxylating)(NADP+): Glaag_4065.
* Acetaldehyde <=> Acetate. Acetaldehyde + NADP+ + H2O <=> Acetate + NADPH + H+ (R00711, EC 1.2.1.-). Catalysed by aldehyde dehydrogenase: Glaag_1861.
* Glycolaldehyde <=> Glycolate. Glycolaldehyde + NAD+ + H2O <=> Glycolate + NADH + H+ (R01333, EC 1.2.1.21). Catalysed by lactaldehyde dehydrogenase / glycolaldehyde dehydrogenase: Glaag_1899.
* Glycolate <=> Glyoxylate. Glycolate + NADP+ <=> Glyoxylate + NADPH + H+ (R00465, EC 1.1.1.79). Catalysed by glyoxylate/hydroxypyruvate reductase: Glaag_2946.
* Glycolate <=> Glyoxylate. Glycolate + Oxygen <=> Glyoxylate + Hydrogen peroxide (R00475, EC 1.1.3.15). Catalysed by glycolate dehydrogenase FAD-linked subunit: Glaag_1534.
* Glycolate <=> Glyoxylate. Glycolate + Acceptor <=> Glyoxylate + Reduced acceptor (R00476, EC 1.1.99.14). Catalysed by glycolate dehydrogenase FAD-linked subunit: Glaag_1534.
* Fumarate + Acetoacetate <=> 4-Fumarylacetoacetate. Acetoacetate + Fumarate <=> 4-Fumarylacetoacetate + H2O (R01364, EC 3.7.1.2). Catalysed by fumarylacetoacetase: Glaag_2944, Glaag_3476.
* (S)-Malate <=> Glyoxylate. (S)-Malate + CoA <=> Acetyl-CoA + H2O + Glyoxylate (R00472, EC 2.3.3.9). Catalysed by malate synthase: Glaag_3191.
* Pyruvate <=> Phosphoenolpyruvate. ATP + Pyruvate <=> ADP + Phosphoenolpyruvate (R00200, EC 2.7.1.40). Catalysed by pyruvate kinase: Glaag_3440.
* Pyruvate <=> Acetyl-CoA. Pyruvate + CoA + NAD+ <=> Acetyl-CoA + CO2 + NADH + H+ (R00209, EC 1.2.1.104). Catalysed by pyruvate dehydrogenase E1 component: Glaag_1000; dihydrolipoyl dehydrogenase: Glaag_0998; pyruvate dehydrogenase E2 component (dihydrolipoyllysine-residue acetyltransferase): Glaag_0999.
* Succinate semialdehyde <=> Succinate. Succinate semialdehyde + NAD+ + H2O <=> Succinate + NADH + H+ (R00713, EC 1.2.1.16). Catalysed by succinate-semialdehyde dehydrogenase / glutarate-semialdehyde dehydrogenase: Glaag_2022.
* Succinate semialdehyde <=> Succinate. Succinate semialdehyde + NADP+ + H2O <=> Succinate + NADPH + H+ (R00714, EC 1.2.1.16, 1.2.1.79). Catalysed by succinate-semialdehyde dehydrogenase / glutarate-semialdehyde dehydrogenase: Glaag_2022.
* (S)-3-Hydroxybutanoyl-CoA <=> Acetoacetyl-CoA. (S)-3-Hydroxybutanoyl-CoA + NADP+ <=> Acetoacetyl-CoA + NADPH + H+ (R01976, EC 1.1.1.157). Catalysed by 3-hydroxybutyryl-CoA dehydrogenase: Glaag_0392, Glaag_2469.
* L-Glutamate <=> L-Glutamine. 2 L-Glutamate + NADP+ <=> L-Glutamine + 2-Oxoglutarate + NADPH + H+ (R00114, EC 1.4.1.13). Catalysed by glutamate synthase (NADPH) large chain: Glaag_3751; glutamate synthase (NADPH) small chain: Glaag_3752.
* L-Glutamate <=> 2-Oxoglutarate. L-Glutamate + NAD+ + H2O <=> 2-Oxoglutarate + Ammonia + NADH + H+ (R00243, EC 1.4.1.2). Catalysed by glutamate dehydrogenase: Glaag_2252.
* 2-Oxoglutarate <=> Succinyl-CoA. 2-Oxoglutarate + CoA + NAD+ <=> Succinyl-CoA + CO2 + NADH + H+ (R08549, EC 1.2.1.105). Catalysed by 2-oxoglutarate dehydrogenase E1 component: Glaag_1782; dihydrolipoyl dehydrogenase: Glaag_0998; 2-oxoglutarate dehydrogenase E2 component (dihydrolipoamide succinyltransferase): Glaag_1783.
* L-Glutamate <=> 4-Aminobutanoate. L-Glutamate <=> 4-Aminobutanoate + CO2 (R00261, EC 4.1.1.15). Catalysed by glutamate decarboxylase: Glaag_3920.
* L-Glutamate <=> L-Glutamyl-tRNA(Glu). tRNA(Glu) + L-Glutamate + ATP <=> L-Glutamyl-tRNA(Glu) + Diphosphate + AMP (R05578, EC 6.1.1.17). Catalysed by glutamyl-tRNA synthetase: Glaag_1407.
* L-Glutamyl-tRNA(Glu) <=> (S)-4-Amino-5-oxopentanoate. L-Glutamyl-tRNA(Glu) + NADPH + H+ <=> (S)-4-Amino-5-oxopentanoate + tRNA(Glu) + NADP+ (R04109, EC 1.2.1.70). Catalysed by glutamyl-tRNA reductase: Glaag_1721.
* (S)-4-Amino-5-oxopentanoate <=> 5-Aminolevulinate. 5-Aminolevulinate <=> (S)-4-Amino-5-oxopentanoate (R02272, EC 5.4.3.8). Catalysed by glutamate-1-semialdehyde 2,1-aminomutase: Glaag_0572.
* 5-Aminolevulinate <=> Porphobilinogen. 2 5-Aminolevulinate <=> Porphobilinogen + 2 H2O (R00036, EC 4.2.1.24). Catalysed by porphobilinogen synthase: Glaag_4098.
* Porphobilinogen <=> Hydroxymethylbilane. 4 Porphobilinogen + H2O <=> Hydroxymethylbilane + 4 Ammonia (R00084, EC 2.5.1.61). Catalysed by hydroxymethylbilane synthase: Glaag_0433.
* Hydroxymethylbilane <=> Uroporphyrinogen III. Hydroxymethylbilane <=> Uroporphyrinogen III + H2O (R03165, EC 4.2.1.75). Catalysed by uroporphyrinogen-III synthase: Glaag_0432.
* Uroporphyrinogen III <=> Precorrin 2. 2 S-Adenosyl-L-methionine + Uroporphyrinogen III <=> 2 S-Adenosyl-L-homocysteine + Precorrin 2 (R03194, EC 2.1.1.107). Catalysed by uroporphyrin-III C-methyltransferase / precorrin-2 dehydrogenase / sirohydrochlorin ferrochelatase: Glaag_0491; uroporphyrin-III C-methyltransferase: Glaag_1919; uroporphyrin-III C-methyltransferase: Glaag_0431.
* Precorrin 2 <=> Sirohydrochlorin. Precorrin 2 + NAD+ <=> Sirohydrochlorin + NADH + H+ (R03947, EC 1.3.1.76). Catalysed by uroporphyrin-III C-methyltransferase / precorrin-2 dehydrogenase / sirohydrochlorin ferrochelatase: Glaag_0491.
